Cardiolipin Biosynthesis CL(i-14:0/i-14:0/i-22:0/18:2(9Z,11Z)) (SMP0062579, PW063531)

Organism: Homo sapiens
Category: Disease

Summary
Cardiolipin (CL) is an important component of the inner mitochondrial membrane where it constitutes about 20% of the total lipid composition. It is essential for the optimal function of numerous enzymes that are involved in mitochondrial energy metabolism. (Wikipedia) Cardiolipin biosynthesis occurs mainly in the mitochondria, but there also exists an alternative synthesis route for CDP-diacylglycerol that takes place in the endoplasmic reticulum. This second route may supplement this pathway. All membrane-localized enzymes are coloured dark green in the image. First, dihydroxyacetone phosphate (or glycerone phosphate) from glycolysis is used by the cytosolic enzyme glycerol-3-phosphate dehydrogenase [NAD(+)] to synthesize sn-glycerol 3-phosphate. Second, the mitochondrial outer membrane enzyme glycerol-3-phosphate acyltransferase esterifies an acyl-group to the sn-1 position of sn-glycerol 3-phosphate to form 1-acyl-sn-glycerol 3-phosphate (lysophosphatidic acid or LPA). Third, the enzyme 1-acyl-sn-glycerol-3-phosphate acyltransferase converts LPA into phosphatidic acid (PA or 1,2-diacyl-sn-glycerol 3-phosphate) by esterifying an acyl-group to the sn-2 position of the glycerol backbone. PA is then transferred to the inner mitochondrial membrane to continue cardiolipin synthesis. Fourth, magnesium-dependent phosphatidate cytidylyltransferase catalyzes the conversion of PA into CDP-diacylglycerol. Fifth, CDP-diacylglycerol--glycerol-3-phosphate 3-phosphatidyltransferase synthesizes phosphatidylglycerophosphate (PGP). Sixth, phosphatidylglycerophosphatase and protein-tyrosine phosphatase dephosphorylates PGP to form phosphatidylglycerol (PG). Last, cardiolipin synthase catalyzes the synthesis of cardiolipin by transferring a phosphatidyl group from a second CDP-diacylglycerol to PG. It requires a divalent metal cation cofactor. Newly synthesized cardiolipins undergo remodeling, a process carried out by the enzyme tafazzin. A mutated tafazzin gene disrupts this post-synthetic remodeling and causes Barth syndrome (BTHS), an X-linked human disease (PMID: 16973164). BTHS patients seem to lack acyl specificity and consequently, many potential cardiolipin species can exist (PMID: 16226238).

Steps
1. NADH + Dihydroxyacetone phosphate + Hydrogen Ion => NAD + Glycerol 3-phosphate; enzyme: Glycerol-3-phosphate dehydrogenase [NAD(+)], cytoplasmic (GPD1)
2. Isotetradecanoyl-CoA + Glycerol 3-phosphate => Coenzyme A + LPA(i-14:0/0:0); enzyme: Glycerol-3-phosphate acyltransferase 1, mitochondrial (GPAM)
3. LPA(i-14:0/0:0) + Isotetradecanoyl-CoA => Coenzyme A + PA(i-14:0/i-14:0); enzyme: 1-acyl-sn-glycerol-3-phosphate acyltransferase epsilon (AGPAT5)
4. PA(i-14:0/i-14:0) + Cytidine triphosphate => CDP-DG(i-14:0/i-14:0) + Pyrophosphate; enzyme: Phosphatidate cytidylyltransferase 2 (CDS2); EC 2.7.7.41
5. CDP-DG(i-14:0/i-14:0) + Glycerol 3-phosphate => Cytidine monophosphate + PGP(i-14:0/i-14:0); enzyme: CDP-diacylglycerol--glycerol-3-phosphate 3-phosphatidyltransferase, mitochondrial (PGS1); EC 2.7.8.5
6. PGP(i-14:0/i-14:0) + Water => PG(i-14:0/i-14:0) + Phosphate; enzyme: Phosphatidylglycerophosphatase and protein-tyrosine phosphatase 1 (PTPMT1)
7. PG(i-14:0/i-14:0) + CDP-DG(i-22:0/18:2(9Z,11Z)) => Cytidine monophosphate + CL(i-14:0/i-14:0/i-22:0/18:2(9Z,11Z)); enzyme: Cardiolipin synthase (CRLS1)

Linked pathways
Glycolysis via Dihydroxyacetone phosphate

Proteins
Phosphatidate cytidylyltransferase 2 (CDS2, O95674); Cardiolipin synthase (CRLS1, Q9UJA2); CDP-diacylglycerol--glycerol-3-phosphate 3-phosphatidyltransferase, mitochondrial (PGS1, Q32NB8); Glycerol-3-phosphate acyltransferase 1, mitochondrial (GPAM, Q9HCL2); Glycerol-3-phosphate dehydrogenase [NAD(+)], cytoplasmic (GPD1, P21695); Phosphatidylglycerophosphatase and protein-tyrosine phosphatase 1 (PTPMT1, Q8WUK0); 1-acyl-sn-glycerol-3-phosphate acyltransferase epsilon (AGPAT5, Q9NUQ2)

Metabolites
CDP-DG(i-14:0/i-14:0); CDP-DG(i-22:0/18:2(9Z,11Z)); CL(i-14:0/i-14:0/i-22:0/18:2(9Z,11Z)); Coenzyme A; Cytidine monophosphate; Cytidine triphosphate; Dihydroxyacetone phosphate; Glycerol 3-phosphate; Hydrogen Ion; Isotetradecanoyl-CoA; LPA(i-14:0/0:0); NAD; NADH; PA(i-14:0/i-14:0); PG(i-14:0/i-14:0); PGP(i-14:0/i-14:0); Phosphate; Pyrophosphate; Water

References
PMID 16678169, PMID 21173190, PMID 22409430, PMID 18238778, PMID 16460752, PMID 24549054, PMID 7772607, PMID 14702039, PMID 17974005